Lactobacillus iners AB-1 (Tjmoutinho/Lactobacillus): Alanine, aspartate and glutamate metabolism
Organism: Lactobacillus iners
5 reactions and 5 genes.
The model file names no subsystems; reactions are grouped by the subsystem or pathway that their identifiers have in BiGG, VMH, KEGG or MetaCyc, so a group may be only a fragment of its pathway.

reaction | equation | compartment | EC | gene rule | PMID
N-Acetyl-L-aspartate amidohydrolase | H2O + N-Acetyl-L-aspartate <=> Acetate + L-Aspartate | cytosol | 3.5.1.15 | 713605_._5_._peg_._660 | -
L-aspartate:L-glutamine amido-ligase (AMP-forming) | H2O + ATP + L-Aspartate + L-Glutamine => PPi + AMP + L-Glutamate + 2 H+ + L-Asparagine | cytosol | 6.3.5.4 | 713605_._5_._peg_._317 | -
L-Glutamate:ammonia ligase (ADP-forming) | ATP + NH3 + L-Glutamate => ADP + Phosphate + L-Glutamine + H+ | cytosol | 6.3.1.2 | 713605_._5_._peg_._871 | -
L-Aspartate:ammonia ligase (AMP-forming) | ATP + NH3 + L-Aspartate => PPi + AMP + 2 H+ + L-Asparagine | cytosol | 6.3.1.1, 6.3.5.4 | 713605_._5_._peg_._629 | -
Carbon-dioxide:ammonia ligase (ADP-forming,carbamate-phosphorylating) | H2O + 2 ATP + CO2 + NH3 <=> 2 ADP + Phosphate + 3 H+ + Carbamoylphosphate | cytosol | 6.3.4.16, 6.3.4.16- | 713605_._5_._peg_._672 | -

Genes: 713605_._5_._peg_._317, 713605_._5_._peg_._660, 713605_._5_._peg_._629, 713605_._5_._peg_._871, 713605_._5_._peg_._672